Gut microbiome atlas model msp_0083: Riboflavin metabolism
Organism: Parabacteroides johnsonii (metagenomic species pangenome msp_0083)
11 reactions.
The model file names no subsystems; reactions are grouped by the subsystem or pathway that their identifiers have in BiGG, VMH, KEGG or MetaCyc, so a group may be only a fragment of its pathway.

- 3 H2O + GTP → PPi + Formate + H+ + 2,5-Diamino-6-(5'-phosphoribosylamino)-4-pyrimidineone in the cytosol. GTP 7,8-8,9-dihydrolase (pyrophosphate-forming) (EC 3.5.4.25), no gene assigned.
- H2O + H+ + 2,5-Diamino-6-(5'-phosphoribosylamino)-4-pyrimidineone → NH3 + 5-Amino-6--5-phosphoribosylaminouracil in the cytosol. 2,5-Diamino-6-hydroxy-4-(5-phosphoribosylamino)-pyrimidine (EC 3.5.4.26), no gene assigned.
- NADPH + H+ + 5-Amino-6--5-phosphoribosylaminouracil → NADP + 5-Amino-6--5-phosphoribitylaminouracil in the cytosol. 5-amino-6-(5-phosphoribitylamino)uracil:NADP+ 1'-oxidoreductase (EC 1.1.1.193), no gene assigned.
- H2O + 5-Amino-6--5-phosphoribitylaminouracil → Phosphate + H+ + 4--1-D-Ribitylamino-5-aminouracil in the cytosol. pyrimidine phosphatase (EC 3.1.3.-), no gene assigned.
- 4--1-D-Ribitylamino-5-aminouracil + 3-4-dihydroxy-2-butanone4-phosphate ⇌ 2 H2O + Phosphate + H+ + 6-7-Dimethyl-8--1-D-ribityllumazine in the cytosol. 6,7-Dimethyl-8-(1-D-ribityl)lumazine:6,7-dimethyl-8-(1-D-ribityl) (EC 2.5.1.9), no gene assigned.
- 2 6-7-Dimethyl-8--1-D-ribityllumazine → Riboflavin + 4--1-D-Ribitylamino-5-aminouracil in the cytosol. 6,7-Dimethyl-8-(1-D-ribityl)lumazine:6,7-dimethyl-8-(1-D-ribityl) (EC 2.5.1.9), no gene assigned.
- ATP + Riboflavin → ADP + FMN in the cytosol. ATP:riboflavin 5'-phosphotransferase (EC 2.7.1.26), no gene assigned.
- AMP + FMN → H2O + FAD in the cytosol. FAD nucleotidohydrolase (EC 3.6.1.9, 3.6.1.18), no gene assigned.
- ATP + FMN → PPi + FAD in the cytosol. ATP:FMN adenylyltransferase (EC 2.7.7.2), no gene assigned.
- H2O + FMN → Phosphate + H+ + Riboflavin in the cytosol. Riboflavin-5-phosphate phosphohydrolase (acid optimum) (EC 3.1.3.2), no gene assigned.
- D-Ribulose5-phosphate → Formate + H+ + 3-4-dihydroxy-2-butanone4-phosphate in the cytosol. 3,4-Dihydroxy-2-butanone 4-phosphate synthase (EC 4.1.99.12), no gene assigned.